Lactobacillus reuteri 100-23 (Tjmoutinho/Lactobacillus): Fatty acid elongation
Organism: Limosilactobacillus reuteri subsp. rodentium
13 reactions and 2 genes.
The model file names no subsystems; reactions are grouped by the subsystem or pathway that their identifiers have in BiGG, VMH, KEGG or MetaCyc, so a group may be only a fragment of its pathway.

reaction | equation | compartment | EC | gene rule | PMID
rxn03239_c: (S)-3-Hydroxyhexadecanoyl-CoA:NAD+ oxidoreductase | NAD + (S)-3-Hydroxyhexadecanoyl-CoA <-> NADH + H+ + 3-Oxopalmitoyl-CoA | cytosol | 1.1.1.211, 1.1.1.35 | 349123_._13_._peg_._1979 or 349123_._13_._peg_._1979 | -
rxn02804_c: myristoyl-CoA:acetylCoA C-myristoyltransferase | Acetyl-CoA + Myristoyl-CoA <-> CoA + 3-Oxopalmitoyl-CoA | cytosol | 2.3.1.155, 2.3.1.16 | 349123_._13_._peg_._1940 | -
rxn03248_c: Hexanoyl-CoA:acetyl-CoA C-acyltransferase | Acetyl-CoA + Hexanoyl-CoA <-> CoA + 3-Oxooctanoyl-CoA | cytosol | 2.3.1.16 | 349123_._13_._peg_._1940 | -
rxn03246_c: (S)-Hydroxyoctanoyl-CoA:NAD+ oxidoreductase | NAD + (S)-Hydroxyoctanoyl-CoA <-> NADH + H+ + 3-Oxooctanoyl-CoA | cytosol | 1.1.1.211, 1.1.1.35 | 349123_._13_._peg_._1979 or 349123_._13_._peg_._1979 | -
rxn06777_c: (S)-3-Hydroxytetradecanoyl-CoA:NAD+ oxidoreductase | NAD + (S)-3-Hydroxytetradecanoyl-CoA <-> NADH + H+ + 3-Oxotetradecanoyl-CoA | cytosol | 1.1.1.211, 1.1.1.35 | 349123_._13_._peg_._1979 or 349123_._13_._peg_._1979 | -
rxn06510_c: Lauroyl-CoA:acetyl-CoA C-acyltransferase | Acetyl-CoA + Lauroyl-CoA <-> CoA + 3-Oxotetradecanoyl-CoA | cytosol | 2.3.1.16 | 349123_._13_._peg_._1940 | -
rxn03244_c: (S)-Hydroxydecanoyl-CoA:NAD+ oxidoreductase | NAD + (S)-Hydroxydecanoyl-CoA <-> NADH + H+ + 3-Oxodecanoyl-CoA | cytosol | 1.1.1.211, 1.1.1.35 | 349123_._13_._peg_._1979 or 349123_._13_._peg_._1979 | -
rxn02680_c: Octanoyl-CoA:acetyl-CoA C-acyltransferase | Acetyl-CoA + Octanoyl-CoA <-> CoA + 3-Oxodecanoyl-CoA | cytosol | 2.3.1.16 | 349123_._13_._peg_._1940 | -
rxn03243_c: Decanoyl-CoA:acetyl-CoA C-acyltransferase | Acetyl-CoA + Decanoyl-CoA <-> CoA + 3-Oxododecanoyl-CoA | cytosol | 2.3.1.16 | 349123_._13_._peg_._1940 | -
rxn03242_c: (S)-3-Hydroxydodecanoyl-CoA:NAD+ oxidoreductase | NAD + (S)-3-Hydroxydodecanoyl-CoA <-> NADH + H+ + 3-Oxododecanoyl-CoA | cytosol | 1.1.1.211, 1.1.1.35 | 349123_._13_._peg_._1979 or 349123_._13_._peg_._1979 | -
rxn06037_c: (3S)-3-Hydroxyacyl-CoA:NAD+ oxidoreductase | NAD + (S)-3-Hydroxyacyl-CoA <-> NADH + H+ + 3-Oxoacyl-CoA | cytosol | 1.1.1.-, 1.1.1.211, 1.1.1.35 | 349123_._13_._peg_._1979 | -
rxn03249_c: (S)-Hydroxyhexanoyl-CoA:NAD+ oxidoreductase | NAD + (S)-Hydroxyhexanoyl-CoA <-> NADH + H+ + 3-Oxohexanoyl-CoA | cytosol | 1.1.1.211, 1.1.1.35 | 349123_._13_._peg_._1979 or 349123_._13_._peg_._1979 | -
rxn00874_c: butanoyl-CoA:acetyl-CoA C-butanoyltransferase | Acetyl-CoA + Butyryl-CoA <-> CoA + 3-Oxohexanoyl-CoA | cytosol | 2.3.1.16, 2.3.1.9 | 349123_._13_._peg_._1940 or 349123_._13_._peg_._1940 | -